Pathway: Valine, leucine and isoleucine degradation - Methylomonas sp. UP202
KEGG pathway meup00280
Organism: Methylomonas sp. UP202 (Prokaryotes > Bacteria > other Gammaproteobacteria > Methylomonas)
Genes are placed on KEGG's reference pathway by orthology. The organism may not use every step.
Only part of this genome's gene assignments is listed here.
Class: Metabolism > Amino acid metabolism

Reactions
  L-Leucine <=> 4-Methyl-2-oxopentanoate. L-Leucine + 2-Oxoglutarate <=> 4-Methyl-2-oxopentanoate + L-Glutamate (R01090, EC 2.6.1.42). Catalysed by branched-chain amino acid aminotransferase: QC632_04065, ilvE (QC632_05670), ilvE (QC632_13400).
  Enzyme N6-(dihydrolipoyl)lysine => Enzyme N6-(lipoyl)lysine. Enzyme N6-(dihydrolipoyl)lysine + NAD+ <=> Enzyme N6-(lipoyl)lysine + NADH + H+ (R07618, EC 1.8.1.4). Catalysed by dihydrolipoyl dehydrogenase: lpdA (QC632_00450).
  (R)-Methylmalonyl-CoA <=> Succinyl-CoA (R00833, EC 5.4.99.2). Catalysed by methylmalonyl-CoA mutase: scpA (QC632_00995).
  (S)-3-Hydroxyisobutyrate <=> (S)-Methylmalonate semialdehyde. (S)-3-Hydroxyisobutyrate + NAD+ <=> (S)-Methylmalonate semialdehyde + NADH + H+ (R05066, EC 1.1.1.31). Catalysed by 3-hydroxyisobutyrate dehydrogenase: QC632_23135.
  L-Valine <=> 3-Methyl-2-oxobutanoic acid. L-Valine + 2-Oxoglutarate <=> 3-Methyl-2-oxobutanoic acid + L-Glutamate (R01214, EC 2.6.1.42). Catalysed by branched-chain amino acid aminotransferase: QC632_04065, ilvE.
  L-Isoleucine <=> (S)-3-Methyl-2-oxopentanoic acid. L-Isoleucine + 2-Oxoglutarate <=> (S)-3-Methyl-2-oxopentanoic acid + L-Glutamate (R02199, EC 2.6.1.42). Catalysed by branched-chain amino acid aminotransferase: QC632_04065, ilvE.
